AGORA 1.03 Lactobacillus reuteri SD2112, ATCC 55730: genome-scale metabolic model of Lactobacillus reuteri SD2112, ATCC 55730
AGORA reconstructs the metabolism of human gut microbes semi-automatically (Magnusdottir et al. 2017, PMID 27893703).

The model has 1034 reactions, 943 metabolites and 570 genes. Metabolites by compartment: cytosol 834, extracellular space 109.

Subsystems (reactions, genes):
- Glycerophospholipid metabolism: 154, 18
- Exchange/demand reaction: 121, 115
- Fatty acid synthesis: 115, 8
- Transport, extracellular: 109, 59
- Nucleotide interconversion: 64, 30
- Cell wall biosynthesis: 42, 22
- Vitamin B12 metabolism: 33, 22
- Pyrimidine synthesis: 25, 16
- Glycolysis/gluconeogenesis: 22, 28
- Pentose phosphate pathway: 20, 20
- Folate metabolism: 18, 11
- Peptide metabolism: 18, 2
- Methionine and cysteine metabolism: 13, 13
- Pyrimidine catabolism: 13, 6
- Purine catabolism: 12, 11
- Arginine and proline metabolism: 12, 10
- Glycine, serine, alanine, and threonine metabolism: 12, 8
- Pyruvate metabolism: 11, 18
- Purine synthesis: 11, 13
- Starch and sucrose metabolism: 11, 5
- NAD metabolism: 11, 9
- Alanine and aspartate metabolism: 9, 12
- Fatty acid oxidation: 8, 4
- Lysine metabolism: 8, 8
- CoA synthesis: 8, 10
- Reactions with no subsystem: 8, 14
- Aminosugar metabolism: 8, 11
- Vitamin B6 metabolism: 7, 2
- Valine, leucine, and isoleucine metabolism: 7, 6
- Vitamin B2 metabolism: 7, 9
- Ubiquinone and other terpenoid-quinone biosynthesis: 6, 4
- Terpenoid backbone biosynthesis: 6, 4
- Fructose and mannose metabolism: 6, 6
- Galactose metabolism: 6, 8
- Pentose and glucuronate interconversions: 5, 8
- Squalene and cholesterol synthesis: 5, 5
- Heme synthesis: 5, 5
- Plant polysaccharide degradation: 5, 2
- Butanoate metabolism: 4, 3
- Nucleotide salvage pathway: 4, 4
- Citric acid cycle: 4, 5
- Cholesterol metabolism: 4, 2
- Lipopolysaccharide biosynthesis: 4, 6
- Bile acid metabolism: 4, 2
- Glutamate metabolism: 4, 3
- Thiamine metabolism: 4, 4
- Propanoate metabolism: 3, 6
- Urea cycle: 3, 3
- Nitrogen metabolism: 3, 5
- Phenylalanine metabolism: 3, 2
- Inositol phosphate metabolism: 3, 1
- Aminobenzoate degradation: 2, 2
- Glutathione metabolism: 2, 4
- Biotin metabolism: 2, 3
- Tetrahydrobiopterin metabolism: 2, 1
- Nucleotide sugar metabolism: 2, 6
- tRNA Charging: 2, 2
- Unassigned: 2, 2
- Others: 2, 1
- Benzoate degradation: 1, 1
- Tropane, piperidine and pyridine alkaloid biosynthesis: 1, 0
- Tryptophan metabolism: 1, 1
- Miscellaneous: 1, 0
- Histidine metabolism: 1, 1
- Oxidative phosphorylation: 1, 1
- Lipoate metabolism: 1, 2
- ROS detoxification: 1, 2
- Sulfur metabolism: 1, 2
- Tyrosine metabolism: 1, 2

Biomass reaction biomass525: 0.0078094 acyl carrier protein + 0.092476 Peptidoglycan polymer (n subunits) + 0.50006 L-alanine + 0.0078094 S-Adenosyl-L-methionine + 0.28827 L-argininium(1+) + 0.23468 L-asparagine + 0.23468 L-aspartate(1-) + 40.1701 ATP + 0.0078094 calcium(2+) + 0.0078094 Chloride + 0.0078094 Coenzyme A + 0.0078094 Co2+ + 0.12988 CTP + 0.0078094 Cu2+ + 0.08898 L-cysteine + 0.011747 dATP + 0.011747 dCTP + 0.011747 dGTP + DNA replication + 0.011747 dTTP + 0.0078094 Flavin adenine dinucleotide oxidized + 0.0078094 Fe2+ + 0.0078094 Fe3+ + 0.25601 L-glutamine + 0.25601 L-glutamate(1-) + 0.5958 Glycine + 0.2091 GTP + 34.7965 Water + 0.092623 L-histidine + 0.28255 L-isoleucine + 0.0078094 potassium + 0.43866 L-leucine + 0.33355 L-lysinium(1+) + 0.14934 L-methionine + 0.0078094 magnesium + 0.0078094 Mn2+ + 0.0078094 Nicotinamide adenine dinucleotide + 0.0078094 Nicotinamide adenine dinucleotide phosphate + 0.18056 L-phenylalanine + 0.21543 L-proline + Protein biosynthesis + 0.0078094 Pyridoxal 5-phosphate + 0.0078094 Riboflavin + RNA transcription + 0.2097 L-serine + 0.0078094 sulfate + 0.24665 L-threonine + 0.055157 L-tryptophan + 0.13425 L-tyrosine + 0.092476 Undecaprenyl diphosphate + 0.14027 UTP + 0.4116 L-valine + 0.0078094 Zinc => 0.092476 Peptidoglycan polymer (n-1 subunits) + 40 ADP + 0.0078094 apoprotein + Produced biomass + 40 proton + 39.9922 hydrogenphosphate + 0.6024 Diphosphate